Selenoamino acid metabolism in Acinetobacter baumannii strain 470.2908
Subsystem of iCN718 strain model 470.2908, a genome-scale metabolic model of Acinetobacter baumannii strain 470.2908. It holds 7 reactions and 8 genes.

reaction | equation | compartment | EC | gene rule | PMID
SELCYSTL: Selenocystathionine L-homocysteine-lyase (deaminating), cytosol | H2O + Selenocystathionine → H+ + Ammonium + Pyruvate + Selenohomocysteine | cytosol | 4.4.1.8 | ABAYE0405 | -
SEAHCYSHYD_1: Se-Adenosylselenohomocysteine hydrolase | H2O + Se-Adenosylselenohomocysteine ⇌ Adenosine + H+ + Selenohomocysteine | cytosol | 3.3.1.1 | ABAYE1142 | -
SEAHCYSHYD: Se-Adenosylselenohomocysteine hydrolase | H2O + Se-Adenosylselenohomocysteine → Adenosine + Selenohomocysteine | cytosol | 3.3.1.1 | - | -
SELMETAT: Selenomethionine adenosyltransferase | ATP C10H12N5O13P3 + H2O + Selenomethionine → Phosphate + Diphosphate + Se-Adenosylselenomethionine | cytosol | 2.5.1.6 | ABAYE2118 | -
SELADT: Selenate adenylyltransferase | ATP C10H12N5O13P3 + H+ + Selenate ⇌ Adenylylselenate + Diphosphate | cytosol | 2.7.7.4 | ABAYE2790 and ABAYE2791 | -
ACSERL: O3-Acetyl-L-serine acetate-lyase (adding hydrogen sulfide), cytosol | O-Acetyl-L-serine + Selenide → Acetate + 2 H+ + Selenocysteine | cytosol | 2.5.1.47 | ABAYE3184 or ABAYE3696 | -
SELCYSLY3: Selenocysteine lyase (nadph) | NADPH + Selenocysteine ⇌ L-Alanine + NADP+ + Selenide | cytosol | - | ABAYE2250 | -